One subsystem of Path2Models BMID000000142655, a genome-scale metabolic model of Bacillus amyloliquefaciens subsp. plantarum YAU B9601-Y2: 7 reactions and 13 genes.
The model assigns no subsystems; reactions are grouped by the KEGG pathway of their KEGG reaction, so a group may be only a fragment of its pathway. Arrows are two-way because the pipeline did not curate directions.

1. L-Glutamine amidohydrolase, EC 1.4.1.13, 1.4.7.1, 3.5.1.2, 3.5.1.38, 4.3.3.6, 6.3.5.4, 6.3.5.5
   H2O + L-glutamine zwitterion <=> NH4(+) + L-glutamate  (intracellular)
   Genes: BANAU_0226 or BANAU_1437 or BANAU_1706

2. L-glutamate:NAD+ oxidoreductase (deaminating), EC 1.4.1.2, 1.4.1.3, 1.4.1.4
   H2O + NAD(+) + L-glutamate <=> H(+) + NADH(2-) + NH4(+) + 2-oxoglutarate  (intracellular)
   Genes: BANAU_2263 or BANAU_3681 or BANAU_0590 or BANAU_0885 or BANAU_1986 or BANAU_1987 or BANAU_2203

3. L-Glutamate:NADP+ oxidoreductase (deaminating), EC 1.4.1.13, 1.4.1.2, 1.4.1.3, 1.4.1.4
   H2O + NADP(+) + L-glutamate <=> H(+) + NH4(+) + 2-oxoglutarate + NADPH  (intracellular)
   Genes: BANAU_0590 or BANAU_0885 or BANAU_1986 or BANAU_1987 or BANAU_2203 or BANAU_2263 or BANAU_3681

4. D-Glutamine amidohydrolase, EC 3.5.1.2, 3.5.1.35, 3.5.1.38
   NH4(+) + D-glutamate <=> D-glutamine + H2O  (intracellular)
   Genes: BANAU_0226 or BANAU_1437

5. glutamate racemase, EC 5.1.1.3
   L-glutamate <=> D-glutamate  (intracellular)
   Genes: BANAU_2760

6. UDP-N-acetylmuramoyl-L-alanine:D-glutamate ligase(ADP-forming), EC 6.3.2.9
   H(+) + ADP + phosphate + UDP-N-acetylmuramoyl-L-alanyl-D-glutamate(4-) <=> UDP-N-acetylmuramoyl-L-alaninate(3-) + ATP + D-glutamate  (intracellular)
   Genes: BANAU_1474

7. UDP-N-acetylmuramate:L-alanine ligase (ADP-forming), EC 6.3.2.8
   H(+) + UDP-N-acetylmuramoyl-L-alaninate(3-) + ADP + phosphate <=> ATP + L-alanine zwitterion + UDP-N-acetyl-alpha-D-muramate  (intracellular)
   Genes: BANAU_2905

Genes: BANAU_2263, BANAU_3681, BANAU_0590, BANAU_0885, BANAU_1986, BANAU_1987, BANAU_2203, BANAU_0226, BANAU_1437, BANAU_1706, BANAU_2905, BANAU_1474, BANAU_2760

Subsystem: D-Glutamine and D-glutamate metabolism